Galactose metabolism in Microbacterium humi DSM 21799
Subsystem of EMBL GEMs Microbacterium humi DSM 21799, a genome-scale metabolic model of Microbacterium humi DSM 21799. It holds 4 reactions and 2 genes.
The model file names no subsystems; reactions are grouped by the subsystem or pathway that their identifiers have in BiGG, VMH, KEGG or MetaCyc, so a group may be only a fragment of its pathway.

1. Galactose 1 phosphate uridylyltransferase, EC 2.7.7.64
   Alpha-D-Galactose 1-phosphate + H+ + UTP ⇌ Diphosphate + UDPgalactose  (cytosol)
   Genes: WP_091179131.1

2. Raffinose galactohydrolase, EC 3.2.1.22
   H2O + Raffinose → D-Galactose + Sucrose  (cytosol)
   Genes: WP_091181689.1

3. Beta-glucuronidase (tryptophanyl)
   H2O + Tryptophanyl-beta-D-glucuronide → D-Glucuronate + H+ + L-Tryptophan  (cytosol)

4. Glucuronosyltransferase (tryptophanyl)
   L-Tryptophan + UDP-D-glucuronate ⇌ UDP + Tryptophanyl-beta-D-glucuronide  (cytosol)